BT_549_Zielinski_2017_core (PhysiCelldFBA/dfba_sbml_models): Transport, Endoplasmic Reticular
Organism: Homo sapiens
11 reactions.
The model file names no subsystems; reactions are grouped by the subsystem or pathway that their identifiers have in BiGG, VMH, KEGG or MetaCyc, so a group may be only a fragment of its pathway.

- CO2 [cytosol] ⇌ CO2 [endoplasmic reticulum]. CO2 endoplasmic reticular transport via diffusion, no gene assigned.
- CoA [cytosol] ⇌ CoA [endoplasmic reticulum]. COA transporter, endoplasmic reticulum, no gene assigned.
- FADH2 [cytosol] → FADH2 [endoplasmic reticulum]. FADH2 transporter, endoplasmic reticulum, no gene assigned.
- FAD [endoplasmic reticulum] → FAD [cytosol]. FAD transporter, endoplasmic reticulum, no gene assigned.
- Formate [cytosol] ⇌ Formate [endoplasmic reticulum]. FOR transporter, endoplasmic reticulum, no gene assigned.
- H2O [cytosol] ⇌ H2O [endoplasmic reticulum]. H2O endoplasmic reticulum transport, no gene assigned.
- H+ [cytosol] ⇌ H+ [endoplasmic reticulum]. H transporter, endoplasmic reticulum, no gene assigned.
- NADPH [cytosol] → NADPH [endoplasmic reticulum]. NADPH transporter, endoplasmic reticulum, no gene assigned.
- NADP+ [endoplasmic reticulum] → NADP+ [cytosol]. NADP transporter, endoplasmic reticulum, no gene assigned.
- O2 [cytosol] ⇌ O2 [endoplasmic reticulum]. O2  transport, endoplasmic reticulum, no gene assigned.
- Diphosphate [cytosol] ⇌ Diphosphate [endoplasmic reticulum]. Diphosphate transporter, endoplasmic reticulum, no gene assigned.